One subsystem of ecModel_batch (SysBioChalmers/EnzymeConstrained_humanModels), a genome-scale metabolic model of Homo sapiens: 64 reactions and 6 genes.

1. (No1)
   GTP [cytosol] + H2O [cytosol] + 0.0071225 prot_P30793 [extracellular] -> 6-[(1S,2R)-1,2-dihydroxy-3-triphosphooxypropyl]-7,8-dihydropterin [cytosol] + formate [cytosol] + H+ [cytosol]
   Genes: GCH1

2. (No1)
   6-[(1S,2R)-1,2-dihydroxy-3-triphosphooxypropyl]-7,8-dihydropterin [cytosol] + 0.0086806 prot_Q03393 [extracellular] -> 6-pyruvoyltetrahydropterin [cytosol] + triphosphate [cytosol]
   Genes: PTS

3. (No1)
   6-pyruvoyltetrahydropterin [cytosol] + 2 H+ [cytosol] + 2 NADPH [cytosol] + 0.00017253 prot_P35270 [extracellular] -> 2 NADP+ [cytosol] + tetrahydrobiopterin [cytosol]
   Genes: SPR

4. (reversible) (No1)
   2 NADP+ [cytosol] + tetrahydrobiopterin [cytosol] + 0.00017253 prot_P35270 [extracellular] -> 6-pyruvoyltetrahydropterin [cytosol] + 2 H+ [cytosol] + 2 NADPH [cytosol]
   Genes: SPR

5. (No1)
   6-pyruvoyltetrahydropterin [cytosol] + H+ [cytosol] + NADPH [cytosol] + 0.00017253 prot_P35270 [extracellular] -> 6-lactoyl-5,6,7,8-tetrahydropterin [cytosol] + NADP+ [cytosol]
   Genes: SPR

6. (No1)
   6-lactoyl-5,6,7,8-tetrahydropterin [cytosol] + H+ [cytosol] + NADPH [cytosol] + 0.00017253 prot_P35270 [extracellular] -> NADP+ [cytosol] + tetrahydrobiopterin [cytosol]
   Genes: SPR

7. (reversible) (No1)
   NADP+ [cytosol] + tetrahydrobiopterin [cytosol] + 1.3889e-06 prot_P09417 [extracellular] -> dihydrobiopterin [cytosol] + H+ [cytosol] + NADPH [cytosol]
   Genes: QDPR

8. (No1)
   dihydrobiopterin [cytosol] + H+ [cytosol] + NADPH [cytosol] + 1.3889e-05 prot_P09417 [extracellular] -> NADP+ [cytosol] + tetrahydrobiopterin [cytosol]
   Genes: QDPR

9. (reversible) (No1)
   6-[(1S,2R)-1,2-dihydroxy-3-triphosphooxypropyl]-7,8-dihydropterin [cytosol] + H2O [cytosol] + 0.0071225 prot_P30793 [extracellular] -> 2,5-diamino-6-(5-triphosphoryl-3,4-trihydroxy-2-oxopentyl)-amino-4-oxopyrimidine [cytosol]
   Genes: GCH1

10. (No1)
   2,5-diamino-6-(5-triphosphoryl-3,4-trihydroxy-2-oxopentyl)-amino-4-oxopyrimidine [cytosol] + 0.0071225 prot_P30793 [extracellular] -> 6-[(1S,2R)-1,2-dihydroxy-3-triphosphooxypropyl]-7,8-dihydropterin [cytosol] + H2O [cytosol]
   Genes: GCH1

11. (No1)
   2,5-diamino-6-(5-triphosphoryl-3,4-trihydroxy-2-oxopentyl)-amino-4-oxopyrimidine [cytosol] + 0.0071225 prot_P30793 [extracellular] -> 2,5-diaminopyrimidine nucleoside triphosphate [cytosol]
   Genes: GCH1

12. (No1)
   2,5-diaminopyrimidine nucleoside triphosphate [cytosol] + formate [cytosol] + H+ [cytosol] + 0.0071225 prot_P30793 [extracellular] -> formamidopyrimidine nucleoside triphosphate [cytosol] + H2O [cytosol]
   Genes: GCH1

13. (reversible) (No1)
   formamidopyrimidine nucleoside triphosphate [cytosol] + H2O [cytosol] + 0.0071225 prot_P30793 [extracellular] -> 2,5-diaminopyrimidine nucleoside triphosphate [cytosol] + formate [cytosol] + H+ [cytosol]
   Genes: GCH1

14. (reversible) (No1)
   2,5-diaminopyrimidine nucleoside triphosphate [cytosol] + 0.0071225 prot_P30793 [extracellular] -> 2,5-diamino-6-(5-triphosphoryl-3,4-trihydroxy-2-oxopentyl)-amino-4-oxopyrimidine [cytosol]
   Genes: GCH1

15. (No1)
   GTP [nucleus] + H2O [nucleus] + 0.0071225 prot_P30793 [extracellular] -> 6-[(1S,2R)-1,2-dihydroxy-3-triphosphooxypropyl]-7,8-dihydropterin [nucleus] + formate [nucleus] + H+ [nucleus]
   Genes: GCH1

16. (No1)
   6-[(1S,2R)-1,2-dihydroxy-3-triphosphooxypropyl]-7,8-dihydropterin [nucleus] + 0.0086806 prot_Q03393 [extracellular] -> 6-pyruvoyltetrahydropterin [nucleus] + triphosphate [nucleus]
   Genes: PTS

17. (No1)
   6-pyruvoyltetrahydropterin [nucleus] + 2 H+ [nucleus] + 2 NADPH [nucleus] + 0.00017253 prot_P35270 [extracellular] -> 2 NADP+ [nucleus] + tetrahydrobiopterin [nucleus]
   Genes: SPR

18. (reversible) (No1)
   6-[(1S,2R)-1,2-dihydroxy-3-triphosphooxypropyl]-7,8-dihydropterin [nucleus] + H2O [nucleus] + 0.0071225 prot_P30793 [extracellular] -> 2,5-diamino-6-(5-triphosphoryl-3,4-trihydroxy-2-oxopentyl)-amino-4-oxopyrimidine [nucleus]
   Genes: GCH1

19. (No1)
   2,5-diamino-6-(5-triphosphoryl-3,4-trihydroxy-2-oxopentyl)-amino-4-oxopyrimidine [nucleus] + 0.0071225 prot_P30793 [extracellular] -> 6-[(1S,2R)-1,2-dihydroxy-3-triphosphooxypropyl]-7,8-dihydropterin [nucleus] + H2O [nucleus]
   Genes: GCH1

20. (No1)
   2,5-diamino-6-(5-triphosphoryl-3,4-trihydroxy-2-oxopentyl)-amino-4-oxopyrimidine [nucleus] + 0.0071225 prot_P30793 [extracellular] -> 2,5-diaminopyrimidine nucleoside triphosphate [nucleus]
   Genes: GCH1

21. (No1)
   2,5-diaminopyrimidine nucleoside triphosphate [nucleus] + formate [nucleus] + H+ [nucleus] + 0.0071225 prot_P30793 [extracellular] -> formamidopyrimidine nucleoside triphosphate [nucleus] + H2O [nucleus]
   Genes: GCH1

22. (reversible) (No1)
   formamidopyrimidine nucleoside triphosphate [nucleus] + H2O [nucleus] + 0.0071225 prot_P30793 [extracellular] -> 2,5-diaminopyrimidine nucleoside triphosphate [nucleus] + formate [nucleus] + H+ [nucleus]
   Genes: GCH1

23. (reversible) (No1)
   2,5-diaminopyrimidine nucleoside triphosphate [nucleus] + 0.0071225 prot_P30793 [extracellular] -> 2,5-diamino-6-(5-triphosphoryl-3,4-trihydroxy-2-oxopentyl)-amino-4-oxopyrimidine [nucleus]
   Genes: GCH1

24. (No1)
   GTP [cytosol] + H2O [cytosol] + 0.0071225 prot_P30793 [extracellular] -> formamidopyrimidine nucleoside triphosphate [cytosol]
   Genes: GCH1

25. (No1)
   GTP [nucleus] + H2O [nucleus] + 0.0071225 prot_P30793 [extracellular] -> formamidopyrimidine nucleoside triphosphate [nucleus]
   Genes: GCH1

26. (arm)
   4alpha-hydroxytetrahydrobiopterin -> pmet_HMR_4539  (cytosol)
   Genes: PCBD2 or PCBD1

27. (No1)
   pmet_HMR_4539 [cytosol] + 1.1574e-05 prot_Q9H0N5 [extracellular] -> H2O [cytosol] + O2-4a-cyclic-tetrahydrobiopterin [cytosol]
   Genes: PCBD2

28. (arm)
   O2-4a-cyclic-tetrahydrobiopterin -> pmet_HMR_4541  (cytosol)
   Genes: PCBD2 or PCBD1

29. (No1)
   1.1574e-05 prot_Q9H0N5 [extracellular] + pmet_HMR_4541 [cytosol] -> quinonoid dihydrobiopterin [cytosol]
   Genes: PCBD2

30. (reversible) (arm)
   quinonoid dihydrobiopterin -> pmet_HMR_4541_REV  (cytosol)
   Genes: PCBD2 or PCBD1

31. (reversible) (No1)
   1.1574e-05 prot_Q9H0N5 [extracellular] + pmet_HMR_4541_REV [cytosol] -> O2-4a-cyclic-tetrahydrobiopterin [cytosol]
   Genes: PCBD2

32. (reversible) (arm)
   H2O + O2-4a-cyclic-tetrahydrobiopterin -> pmet_HMR_4539_REV  (cytosol)
   Genes: PCBD2 or PCBD1

33. (reversible) (No1)
   1.1574e-05 prot_Q9H0N5 [extracellular] + pmet_HMR_4539_REV [cytosol] -> 4alpha-hydroxytetrahydrobiopterin [cytosol]
   Genes: PCBD2

34. (arm)
   4alpha-hydroxytetrahydrobiopterin -> pmet_HMR_4543  (cytosol)
   Genes: PCBD2 or PCBD1

35. (No1)
   1.1574e-05 prot_Q9H0N5 [extracellular] + pmet_HMR_4543 [cytosol] -> H2O [cytosol] + quinonoid dihydrobiopterin [cytosol]
   Genes: PCBD2

36. (reversible) (arm)
   H2O + quinonoid dihydrobiopterin -> pmet_HMR_4543_REV  (cytosol)
   Genes: PCBD2 or PCBD1

37. (reversible) (No1)
   1.1574e-05 prot_Q9H0N5 [extracellular] + pmet_HMR_4543_REV [cytosol] -> 4alpha-hydroxytetrahydrobiopterin [cytosol]
   Genes: PCBD2

38. (arm)
   4alpha-hydroxytetrahydrobiopterin -> pmet_HMR_8538  (cytosol)
   Genes: PCBD2 or PCBD1

39. (No1)
   1.1574e-05 prot_Q9H0N5 [extracellular] + pmet_HMR_8538 [cytosol] -> dihydrobiopterin [cytosol] + H2O [cytosol]
   Genes: PCBD2

40. (No2)
   1.1574e-05 prot_P61457 [extracellular] + pmet_HMR_8538 [cytosol] -> dihydrobiopterin [cytosol] + H2O [cytosol]
   Genes: PCBD1

41. (reversible) (No2)
   1.1574e-05 prot_P61457 [extracellular] + pmet_HMR_4543_REV [cytosol] -> 4alpha-hydroxytetrahydrobiopterin [cytosol]
   Genes: PCBD1

42. (No2)
   1.1574e-05 prot_P61457 [extracellular] + pmet_HMR_4543 [cytosol] -> H2O [cytosol] + quinonoid dihydrobiopterin [cytosol]
   Genes: PCBD1

43. (reversible) (No2)
   1.1574e-05 prot_P61457 [extracellular] + pmet_HMR_4539_REV [cytosol] -> 4alpha-hydroxytetrahydrobiopterin [cytosol]
   Genes: PCBD1

44. (reversible) (No2)
   1.1574e-05 prot_P61457 [extracellular] + pmet_HMR_4541_REV [cytosol] -> O2-4a-cyclic-tetrahydrobiopterin [cytosol]
   Genes: PCBD1

45. (No2)
   1.1574e-05 prot_P61457 [extracellular] + pmet_HMR_4541 [cytosol] -> quinonoid dihydrobiopterin [cytosol]
   Genes: PCBD1

46. (No2)
   pmet_HMR_4539 [cytosol] + 1.1574e-05 prot_P61457 [extracellular] -> H2O [cytosol] + O2-4a-cyclic-tetrahydrobiopterin [cytosol]
   Genes: PCBD1

47. (arm)
   4alpha-hydroxytetrahydrobiopterin -> pmet_HMR_4540  (nucleus)
   Genes: PCBD2 or PCBD1

48. (No1)
   1.1574e-05 prot_Q9H0N5 [extracellular] + pmet_HMR_4540 [nucleus] -> H2O [nucleus] + O2-4a-cyclic-tetrahydrobiopterin [nucleus]
   Genes: PCBD2

49. (arm)
   O2-4a-cyclic-tetrahydrobiopterin -> pmet_HMR_4542  (nucleus)
   Genes: PCBD2 or PCBD1

50. (No1)
   1.1574e-05 prot_Q9H0N5 [extracellular] + pmet_HMR_4542 [nucleus] -> quinonoid dihydrobiopterin [nucleus]
   Genes: PCBD2

51. (reversible) (arm)
   quinonoid dihydrobiopterin -> pmet_HMR_4542_REV  (nucleus)
   Genes: PCBD2 or PCBD1

52. (reversible) (No1)
   1.1574e-05 prot_Q9H0N5 [extracellular] + pmet_HMR_4542_REV [nucleus] -> O2-4a-cyclic-tetrahydrobiopterin [nucleus]
   Genes: PCBD2

53. (reversible) (arm)
   H2O + O2-4a-cyclic-tetrahydrobiopterin -> pmet_HMR_4540_REV  (nucleus)
   Genes: PCBD2 or PCBD1

54. (reversible) (No1)
   1.1574e-05 prot_Q9H0N5 [extracellular] + pmet_HMR_4540_REV [nucleus] -> 4alpha-hydroxytetrahydrobiopterin [nucleus]
   Genes: PCBD2

55. (arm)
   4alpha-hydroxytetrahydrobiopterin -> pmet_HMR_4544  (nucleus)
   Genes: PCBD2 or PCBD1

56. (No1)
   1.1574e-05 prot_Q9H0N5 [extracellular] + pmet_HMR_4544 [nucleus] -> H2O [nucleus] + quinonoid dihydrobiopterin [nucleus]
   Genes: PCBD2

57. (reversible) (arm)
   H2O + quinonoid dihydrobiopterin -> pmet_HMR_4544_REV  (nucleus)
   Genes: PCBD2 or PCBD1

58. (reversible) (No1)
   1.1574e-05 prot_Q9H0N5 [extracellular] + pmet_HMR_4544_REV [nucleus] -> 4alpha-hydroxytetrahydrobiopterin [nucleus]
   Genes: PCBD2

59. (reversible) (No2)
   1.1574e-05 prot_P61457 [extracellular] + pmet_HMR_4544_REV [nucleus] -> 4alpha-hydroxytetrahydrobiopterin [nucleus]
   Genes: PCBD1

60. (No2)
   1.1574e-05 prot_P61457 [extracellular] + pmet_HMR_4544 [nucleus] -> H2O [nucleus] + quinonoid dihydrobiopterin [nucleus]
   Genes: PCBD1

61. (reversible) (No2)
   1.1574e-05 prot_P61457 [extracellular] + pmet_HMR_4540_REV [nucleus] -> 4alpha-hydroxytetrahydrobiopterin [nucleus]
   Genes: PCBD1

62. (reversible) (No2)
   1.1574e-05 prot_P61457 [extracellular] + pmet_HMR_4542_REV [nucleus] -> O2-4a-cyclic-tetrahydrobiopterin [nucleus]
   Genes: PCBD1

63. (No2)
   1.1574e-05 prot_P61457 [extracellular] + pmet_HMR_4542 [nucleus] -> quinonoid dihydrobiopterin [nucleus]
   Genes: PCBD1

64. (No2)
   1.1574e-05 prot_P61457 [extracellular] + pmet_HMR_4540 [nucleus] -> H2O [nucleus] + O2-4a-cyclic-tetrahydrobiopterin [nucleus]
   Genes: PCBD1

Genes: GCH1, PTS, SPR, QDPR, PCBD2, PCBD1

Subsystem: Biopterin metabolism